Ubiquinone and other terpenoid-quinone biosynthesis in [Clostridium] hylemonae
Subsystem of 89153.9 (emmamglass/ProbioticsAndWomensHealth), a genome-scale metabolic model of [Clostridium] hylemonae. It holds 17 reactions and 19 genes.
The model file names no subsystems; reactions are grouped by the subsystem or pathway that their identifiers have in BiGG, VMH, KEGG or MetaCyc, so a group may be only a fragment of its pathway.
Gene identifiers with a prefix, such as csci:HDCHBGLK_03170, appear to be sequence matches in KEGG and can belong to other species.

- L-Tyrosine + 2-Oxoglutarate ⇌ p-hydroxyphenylpyruvate + L-Glutamate in the cytosol. Tyrosine Transaminase (EC 2.6.1.1, 2.6.1.5, 2.6.1.57), encoded by csci:HDCHBGLK_03170 or csci:HDCHBGLK_02333 or mdv:C5Q96_00430 or csci:HDCHBGLK_02334.
- S-Adenosyl-L-methionine + 2-Octaprenyl-3-methyl-5-hydroxy-6-methoxy-1,4-benzoquinone ⇌ S-Adenosyl-homocysteine + Ubiquinone-8 + 3 H+ in the cytosol. R05614 (EC 2.1.1.64), encoded by chj:NCTC10426_01279 or dmz:X794_02625 or kuy:FY550_08245.
- 2-Octaprenyl-6-hydroxyphenol + S-Adenosyl-L-methionine ⇌ 2-Octaprenyl-6-methoxyphenol + S-Adenosyl-homocysteine + H+ in the cytosol. S-Adenosyl-L-Methionine:3-(All-Trans-Octaprenyl)Benzene-1,2-Diol 2-O-Methyltransferase (EC 2.1.1.222), encoded by chj:NCTC10426_01279 or dmz:X794_02625 or kuy:FY550_08245.
- 3-Polyprenylcatechol + S-Adenosyl-L-methionine ⇌ 2-Polyprenyl-6-methoxyphenol + S-Adenosyl-homocysteine + H+ in the cytosol. S-Adenosyl-L-Methionine:3-Polyprenylcatechol 1-O-Methyltransferase; (EC 2.1.1.-, 2.1.1.222), encoded by chj:NCTC10426_01279 or dmz:X794_02625 or kuy:FY550_08245.
- 2-Polyprenyl-3-methyl-5-hydroxy-6-methoxy-1,4-benzoquinone + S-Adenosyl-L-methionine ⇌ Q + S-Adenosyl-homocysteine in the cytosol. R08781 (EC 2.1.1.114, 2.1.1.64), encoded by chj:NCTC10426_01279 or dmz:X794_02625 or kuy:FY550_08245.
- 2-Polyprenyl-6-methoxy-1,4-benzoquinone + S-Adenosyl-L-methionine ⇌ 2-Polyprenyl-3-methyl-6-methoxy-1,4-benzoquinone + S-Adenosyl-homocysteine + H+ in the cytosol. R08774 (EC 2.1.1.201), encoded by tnr:Thena_1430 or barc:AOA65_2120.
- 2dmmq7 + S-Adenosyl-L-methionine ⇌ S-Adenosyl-homocysteine + H+ + mql7 in the cytosol. S-Adenosyl-L-Methione:Demethylmenaquinone Methyltransferase (EC 2.1.1.163), encoded by tnr:Thena_1430 or barc:AOA65_2120.
- Demethylmenaquinol + S-Adenosyl-L-methionine ⇌ S-Adenosyl-homocysteine + H+ + Menaquinol in the cytosol. S-adenosyl-L-methione:demethylmenaquinol methyltransferase (EC 2.1.1.163), encoded by tnr:Thena_1430 or barc:AOA65_2120.
- NADH + H+ + mql7 ⇌ NAD + Menaquinol in the cytosol. Nadh:Menaquinone Oxidoreductase (EC 1.6.5.2), encoded by bsca:BBSC_1291 or mtp:Mthe_1261 or dat:HRM2_16600 or bbp:BBPR_1114 or phr:C6569_19795 or adc:FOC79_03285.
- 2-Octaprenyl-6-methoxy-1,4-benzoquinone + S-Adenosyl-L-methionine → 2-Octaprenyl-3-methyl-6-methoxy-1,4-benzoquinone + S-Adenosyl-homocysteine + H+ in the cytosol. rxn03397_c (EC 2.1.1.201), encoded by tnr:Thena_1430 or barc:AOA65_2120.
- Demethylphylloquinone + S-Adenosyl-L-methionine → Vitamin K1 + S-Adenosyl-homocysteine + H+ in the cytosol. rxn04674 (EC 2.1.1.163), encoded by tnr:Thena_1430 or barc:AOA65_2120.
- 4-Hydroxybenzoyl-CoA + H2O → 4-Hydroxybenzoate + CoA + H+ in the cytosol. 4-Hydroxybenzoyl-CoA hydrolase (EC 3.1.2.23), encoded by ppv:NJ69_12425.
- 2-Polyprenylphenol + CO2 ⇌ 4-Hydroxy-3-polyprenylbenzoate + H+ in the cytosol. 4-hydroxy-3-polyprenylbenzoate carboxy-lyase (EC 4.1.1.-), encoded by ttm:Tthe_0688.
- 2,3-Dimethyl-5-phytylquinol → gamma-Tocopherol in the cytosol. R07502 (EC 5.5.1.24), encoded by cpy:Cphy_1141.
- gamma-Tocopherol + S-Adenosyl-L-methionine → Vitamin E + S-Adenosyl-homocysteine + H+ in the cytosol. S-adenosyl-L-methionine:gamma-tocopherol 5-O-methyltransferase (EC 2.1.1.95), encoded by mpro:BJP34_07905.
- 2-Methyl-6-phytylquinol → delta-Tocopherol in the cytosol. R07503, encoded by cpy:Cphy_1141.
- delta-Tocopherol + S-Adenosyl-L-methionine → beta-Tocopherol + S-Adenosyl-homocysteine + H+ in the cytosol. RXN-2562 (EC 2.1.1.95), encoded by mpro:BJP34_07905.